SsalmonicidaATCC50377 (maureencarey/paradigm): Transport, extracellular
Organism: an organism or community that the file does not name
69 reactions and 8 genes.
The model file names no subsystems; reactions are grouped by the subsystem or pathway that their identifiers have in BiGG, VMH, KEGG or MetaCyc, so a group may be only a fragment of its pathway.

reaction | equation | compartment | EC | gene rule | PMID
CAATPS | ATP [cytoplasm] + 2 Calcium [cytoplasm] + H2O [cytoplasm] → ADP [cytoplasm] + 2 Calcium [extracellular] + H+ [extracellular] + Phosphate [cytoplasm] | several | - | SS50377_13502-t26_1-p1 | -
Aminophospholipid translocase (pe1801829Z12Z), extracellular | ATP [cytoplasm] + H2O [cytoplasm] + Phosphatidylethanolamine (18:0/18:2(9Z,12Z)) [cytoplasm] → ADP [cytoplasm] + H+ [cytoplasm] + Phosphatidylethanolamine (18:0/18:2(9Z,12Z)) [extracellular] + Phosphate [cytoplasm] | several | - | SS50377_10437-t26_1-p1 | -
Aminophospholipid translocase (pe18111Z1829Z12Z), extracellular | ATP [cytoplasm] + H2O [cytoplasm] + Phosphatidylethanolamine (18:1(11Z)/18:2(9Z,12Z)) [cytoplasm] → ADP [cytoplasm] + H+ [cytoplasm] + Phosphatidylethanolamine (18:1(11Z)/18:2(9Z,12Z)) [extracellular] + Phosphate [cytoplasm] | several | - | SS50377_10437-t26_1-p1 | -
Aminophospholipid translocase (pe18111Z1835Z9Z12Z), extracellular | ATP [cytoplasm] + H2O [cytoplasm] + Phosphatidylethanolamine (18:1(11Z)/18:3(5Z,9Z,12Z)) [cytoplasm] → ADP [cytoplasm] + H+ [cytoplasm] + Phosphatidylethanolamine (18:1(11Z)/18:3(5Z,9Z,12Z)) [extracellular] + Phosphate [cytoplasm] | several | - | SS50377_10437-t26_1-p1 | -
Aminophospholipid translocase (pe1819Z1819Z), extracellular | ATP [cytoplasm] + H2O [cytoplasm] + Phosphatidylethanolamine (18:1(9Z)/18:1(9Z)) [cytoplasm] → ADP [cytoplasm] + H+ [cytoplasm] + Phosphatidylethanolamine (18:1(9Z)/18:1(9Z)) [extracellular] + Phosphate [cytoplasm] | several | - | SS50377_10437-t26_1-p1 | -
Aminophospholipid translocase (pe1819Z1845Z9Z12Z15Z), extracellular | ATP [cytoplasm] + H2O [cytoplasm] + Phosphatidylethanolamine (18:1(9Z)/18:4(5Z,9Z,12Z,15Z)) [cytoplasm] → ADP [cytoplasm] + H+ [cytoplasm] + Phosphatidylethanolamine (18:1(9Z)/18:4(5Z,9Z,12Z,15Z)) [extracellular] + Phosphate [cytoplasm] | several | - | SS50377_10437-t26_1-p1 | -
Aminophospholipid translocase (pgp18111Z160), extracellular | ATP [cytoplasm] + H2O [cytoplasm] + Phosphatidylglycerophosphate (1-(11Z)-octadecenoyl,2-hexadecanoyl, 18:1(11Z)/16:0) [cytoplasm] → ADP [cytoplasm] + H+ [cytoplasm] + Phosphatidylglycerophosphate (1-(11Z)-octadecenoyl,2-hexadecanoyl, 18:1(11Z)/16:0) [extracellular] + Phosphate [cytoplasm] | several | - | SS50377_10437-t26_1-p1 | -
Deoxyribose transport via ABC system | ATP [cytoplasm] + Deoxyribose [extracellular] + H2O [cytoplasm] → ADP [cytoplasm] + Deoxyribose [cytoplasm] + H+ [cytoplasm] + Phosphate [cytoplasm] | several | - | SS50377_11419-t26_1-p1 | -
D fructose transport in via proton symport | D-Fructose [extracellular] + H+ [extracellular] → D-Fructose [cytoplasm] + H+ [cytoplasm] | several | - | SS50377_19171-t26_1-p1 | -
D-fructose transport in via uniport | D-Fructose [extracellular] ⇌ D-Fructose [cytoplasm] | several | - | - | -
Aminophospholipid translocase (pail1819Z160), extracellular | ATP [cytoplasm] + H2O [cytoplasm] + 1-Phosphatidyl-D-myo-inositol (1-(9Z)-octadecenoyl,2-hexadecanoyl, 18:1(9Z)/16:0) [cytoplasm] → ADP [cytoplasm] + H+ [cytoplasm] + 1-Phosphatidyl-D-myo-inositol (1-(9Z)-octadecenoyl,2-hexadecanoyl, 18:1(9Z)/16:0) [extracellular] + Phosphate [cytoplasm] | several | - | SS50377_10437-t26_1-p1 | -
Aminophospholipid translocase (pe1801819Z), extracellular | ATP [cytoplasm] + H2O [cytoplasm] + Phosphatidylethanolamine (18:0/18:1(9Z)) [cytoplasm] → ADP [cytoplasm] + H+ [cytoplasm] + Phosphatidylethanolamine (18:0/18:1(9Z)) [extracellular] + Phosphate [cytoplasm] | several | - | SS50377_10437-t26_1-p1 | -
Aminophospholipid translocase (pe1819Z1829Z12Z), extracellular | ATP [cytoplasm] + H2O [cytoplasm] + Phosphatidylethanolamine (18:1(9Z)/18:2(9Z,12Z)) [cytoplasm] → ADP [cytoplasm] + H+ [cytoplasm] + Phosphatidylethanolamine (18:1(9Z)/18:2(9Z,12Z)) [extracellular] + Phosphate [cytoplasm] | several | - | SS50377_10437-t26_1-p1 | -
Aminophospholipid translocase (pg18111Z160), extracellular | ATP [cytoplasm] + H2O [cytoplasm] + Phosphatidylglycerol (1-(11Z)-octadecenoyl,2-hexadecanoyl, 18:1(11Z)/16:0) [cytoplasm] → ADP [cytoplasm] + H+ [cytoplasm] + Phosphatidylglycerol (1-(11Z)-octadecenoyl,2-hexadecanoyl, 18:1(11Z)/16:0) [extracellular] + Phosphate [cytoplasm] | several | - | SS50377_10437-t26_1-p1 | -
Aminophospholipid translocase (pg1819Z160), extracellular | ATP [cytoplasm] + H2O [cytoplasm] + Phosphatidylglycerol (1-(9Z)-octadecenoyl,2-hexadecanoyl, 18:1(9Z)/16:0) [cytoplasm] → ADP [cytoplasm] + H+ [cytoplasm] + Phosphatidylglycerol (1-(9Z)-octadecenoyl,2-hexadecanoyl, 18:1(9Z)/16:0) [extracellular] + Phosphate [cytoplasm] | several | - | SS50377_10437-t26_1-p1 | -
Aminophospholipid translocase (pgp1819Z160), extracellular | ATP [cytoplasm] + H2O [cytoplasm] + Phosphatidylglycerophosphate (1-(9Z)-octadecenoyl,2-hexadecanoyl, 18:1(9Z)/16:0) [cytoplasm] → ADP [cytoplasm] + H+ [cytoplasm] + Phosphatidylglycerophosphate (1-(9Z)-octadecenoyl,2-hexadecanoyl, 18:1(9Z)/16:0) [extracellular] + Phosphate [cytoplasm] | several | - | SS50377_10437-t26_1-p1 | -
Acetate reversible transport via proton symport | Acetate [extracellular] + H+ [extracellular] → Acetate [cytoplasm] + H+ [cytoplasm] | several | - | SS50377_12283-t26_1-p1 | -
Glucose transport  uniport | D-Glucose [extracellular] → D-Glucose [cytoplasm] | several | - | SS50377_15381-t26_1-p1 or SS50377_19171-t26_1-p1 | -
D mannose transport in via proton symport | H+ [extracellular] + D-Mannose [extracellular] → H+ [cytoplasm] + D-Mannose [cytoplasm] | several | - | SS50377_19171-t26_1-p1 | -
Sodium proton antiporter  HNA is 11 | H+ [extracellular] + Sodium [cytoplasm] → H+ [cytoplasm] + Sodium [extracellular] | several | - | SS50377_14394-t26_1-p1 | -
Aminophospholipid translocase (pe1801835Z9Z12Z), extracellular | ATP [cytoplasm] + H2O [cytoplasm] + Phosphatidylethanolamine (18:0/18:3(5Z,9Z,12Z)) [cytoplasm] → ADP [cytoplasm] + H+ [cytoplasm] + Phosphatidylethanolamine (18:0/18:3(5Z,9Z,12Z)) [extracellular] + Phosphate [cytoplasm] | several | - | SS50377_10437-t26_1-p1 | -
Aminophospholipid translocase (pe1801845Z9Z12Z15Z), extracellular | ATP [cytoplasm] + H2O [cytoplasm] + Phosphatidylethanolamine (18:0/18:4(5Z,9Z,12Z,15Z)) [cytoplasm] → ADP [cytoplasm] + H+ [cytoplasm] + Phosphatidylethanolamine (18:0/18:4(5Z,9Z,12Z,15Z)) [extracellular] + Phosphate [cytoplasm] | several | - | SS50377_10437-t26_1-p1 | -
Aminophospholipid translocase (pe18111Z1819Z), extracellular | ATP [cytoplasm] + H2O [cytoplasm] + Phosphatidylethanolamine (18:1(11Z)/18:1(9Z)) [cytoplasm] → ADP [cytoplasm] + H+ [cytoplasm] + Phosphatidylethanolamine (18:1(11Z)/18:1(9Z)) [extracellular] + Phosphate [cytoplasm] | several | - | SS50377_10437-t26_1-p1 | -
Aminophospholipid translocase (pe18111Z1845Z9Z12Z15Z), extracellular | ATP [cytoplasm] + H2O [cytoplasm] + Phosphatidylethanolamine (18:1(11Z)/18:4(5Z,9Z,12Z,15Z)) [cytoplasm] → ADP [cytoplasm] + H+ [cytoplasm] + Phosphatidylethanolamine (18:1(11Z)/18:4(5Z,9Z,12Z,15Z)) [extracellular] + Phosphate [cytoplasm] | several | - | SS50377_10437-t26_1-p1 | -
Aminophospholipid translocase (pe1829Z12Z1835Z9Z12Z), extracellular | ATP [cytoplasm] + H2O [cytoplasm] + Phosphatidylethanolamine (18:2(9Z,12Z)/18:3(5Z,9Z,12Z)) [cytoplasm] → ADP [cytoplasm] + H+ [cytoplasm] + Phosphatidylethanolamine (18:2(9Z,12Z)/18:3(5Z,9Z,12Z)) [extracellular] + Phosphate [cytoplasm] | several | - | SS50377_10437-t26_1-p1 | -
ATPase  cytosolic | ATP [cytoplasm] + H2O [cytoplasm] → ADP [cytoplasm] + H+ [extracellular] + Phosphate [cytoplasm] | several | 3.6.3.3, 3.6.3.38, 3.6.3.28, 3.6.3.21, 3.6.3.32, 3.6.3.34, 3.6.3.31, 3.6.3.20, 3.6.3.47, 3.6.3.41, 3.6.4.3, 3.6.4.7, 3.6.3.51, 3.6.4.1, 3.6.4.11, 3.6.3.6, 3.6.3.26, 3.6.3.7, 3.6.3.4, 3.6.3.49, 3.6.4.6, 3.6.4.9, 3.6.3.11, 3.6.1.3, 3.6.3.22, 3.6.3.5, 3.6.3.29, 3.6.3.18, 3.6.3.42, 3.6.3.17, 3.6.3.44, 3.6.3.19, 3.6.3.2, 3.6.3.25, 3.6.3.14, 3.6.4.8, 3.6.3.43, 3.6.3.30, 3.6.3.23, 3.6.3.8, 3.6.3.37, 3.6.3.15, 3.6.3.48, 3.6.3.36, 3.6.3.12, 3.6.4.4, 3.6.3.27, 3.6.3.24, 3.6.3.52, 3.6.3.1, 3.6.4.5, 3.6.3.54, 3.6.3.39, 3.6.1.8, 3.6.4.13, 3.6.3.10, 3.6.3.16, 3.6.1.15, 3.6.1.5, 3.6.4.2, 3.6.3.33, 3.6.3.50, 3.6.3.35, 3.6.4.12, 3.6.3.9, 3.6.3.40, 3.6.4.10, 3.6.3.53, 3.6.3.46 | SS50377_16656-t26_1-p1 | -
Aminophospholipid translocase (pail18111Z160), extracellular | ATP [cytoplasm] + H2O [cytoplasm] + 1-Phosphatidyl-D-myo-inositol (1-(11Z)-octadecenoyl,2-hexadecanoyl, 18:1(11Z)/16:0) [cytoplasm] → ADP [cytoplasm] + H+ [cytoplasm] + 1-Phosphatidyl-D-myo-inositol (1-(11Z)-octadecenoyl,2-hexadecanoyl, 18:1(11Z)/16:0) [extracellular] + Phosphate [cytoplasm] | several | - | SS50377_10437-t26_1-p1 | -
Aminophospholipid translocase (pe1819Z1835Z9Z12Z), extracellular | ATP [cytoplasm] + H2O [cytoplasm] + Phosphatidylethanolamine (18:1(9Z)/18:3(5Z,9Z,12Z)) [cytoplasm] → ADP [cytoplasm] + H+ [cytoplasm] + Phosphatidylethanolamine (18:1(9Z)/18:3(5Z,9Z,12Z)) [extracellular] + Phosphate [cytoplasm] | several | - | SS50377_10437-t26_1-p1 | -
N-acetylneuraminate proton symport | N-Acetylneuraminate [extracellular] + H+ [extracellular] → N-Acetylneuraminate [cytoplasm] + H+ [cytoplasm] | several | - | - | -
D-glucose transport in via proton symport | D-Glucose [extracellular] + H+ [extracellular] → D-Glucose [cytoplasm] + H+ [cytoplasm] | several | - | - | -
Secretion of Glycine  via Secretory Vesicle (ATP Driven) | ATP [cytoplasm] + Glycine [cytoplasm] + H2O [cytoplasm] → ADP [cytoplasm] + Glycine [extracellular] + H+ [cytoplasm] + Phosphate [cytoplasm] | several | - | - | -
Uptake of uptake of Hexadecanoate by the enterocytes by the enterocytes | ATP [cytoplasm] + Coenzyme A [cytoplasm] + Tetradecanoate (n-C14:0) [extracellular] → AMP [cytoplasm] + Diphosphate [cytoplasm] + Tetradecanoyl-CoA (n-C14:0CoA) [cytoplasm] | several | - | - | -
Uptake of Hexadecanoate by the enterocytes | ATP [cytoplasm] + Coenzyme A [cytoplasm] + Hexadecanoate (n-C16:0) [extracellular] → AMP [cytoplasm] + Palmitoyl-CoA (n-C16:0CoA) [cytoplasm] + Diphosphate [cytoplasm] | several | 6.2.1.3 | - | -
Ca ATPase | ATP [cytoplasm] + Calcium [cytoplasm] + H2O [cytoplasm] → ADP [cytoplasm] + Calcium [extracellular] + H+ [extracellular] + Phosphate [cytoplasm] | several | - | - | -
Heme Transport by ABCg2 | ATP [cytoplasm] + H2O [cytoplasm] + Protoheme C34H30FeN4O4 [cytoplasm] → ADP [cytoplasm] + H+ [cytoplasm] + Protoheme C34H30FeN4O4 [extracellular] + Phosphate [cytoplasm] | several | - | - | -
Zinc (Zn2+)-Iron (Fe2+) Permease (Zip), Tcdb:2.A.55.2.3 | H+ [extracellular] + Zinc [extracellular] → H+ [cytoplasm] + Zinc [cytoplasm] | several | - | - | -
D-glucose transport in via proton symport | D-Glucose [extracellular] + 2 H+ [extracellular] → D-Glucose [cytoplasm] + 2 H+ [cytoplasm] | several | - | - | -
D-galactose transport  via proton symport | D-Galactose [extracellular] + 2 H+ [extracellular] → D-Galactose [cytoplasm] + 2 H+ [cytoplasm] | several | - | - | -
Sodium proton antiporter (H:NA is 1.5) | 3 H+ [extracellular] + 2 Sodium [cytoplasm] → 3 H+ [cytoplasm] + 2 Sodium [extracellular] | several | - | - | -
Glycine secretion via secretory vesicle (ATP driven) | ATP [cytoplasm] + 3 Glycine [cytoplasm] + H2O [cytoplasm] → ADP [cytoplasm] + 3 Glycine [extracellular] + H+ [cytoplasm] + Phosphate [cytoplasm] | several | - | - | -
Ferric iron updtake (oxidizing), plasma membrane | 4 Fe2+ [extracellular] + 4 H+ [extracellular] + O2 [extracellular] → 4 Iron (Fe3+) [cytoplasm] + 2 H2O [extracellular] | several | 1.16.3.1 | - | -
Ammonia reversible transport | Ammonium [extracellular] ⇌ Ammonium [cytoplasm] | several | - | - | -
H2O transport via diffusion | H2O [extracellular] ⇌ H2O [cytoplasm] | several | - | - | -
Transport of L-Histidine with Symport of Sodium And Antiport of Proton by Snat5 Transporter | H+ [cytoplasm] + L-Histidine [extracellular] + Sodium [extracellular] → H+ [extracellular] + L-Histidine [cytoplasm] + Sodium [cytoplasm] | several | - | - | -
L-leucine transport via diffusion | L-Leucine [extracellular] → L-Leucine [cytoplasm] | several | - | - | -
Transport of Proline via Pat4 | L-Proline [extracellular] → L-Proline [cytoplasm] | several | - | - | -
Hydrogen peroxide transport via diffusion | Hydrogen peroxide [extracellular] ⇌ Hydrogen peroxide [cytoplasm] | several | - | - | -
Asparagine transport (Na, H coupled) | L-Asparagine [extracellular] + H+ [cytoplasm] + 2 Sodium [extracellular] → L-Asparagine [cytoplasm] + H+ [extracellular] + 2 Sodium [cytoplasm] | several | - | - | -
Transport of LysLysLys, Extracellular | H+ [extracellular] + Lysyl-Lysyl-Lysine [extracellular] → H+ [cytoplasm] + Lysyl-Lysyl-Lysine [cytoplasm] | several | - | - | -
Transport of LysPheIle, Extracellular | H+ [extracellular] + Lysyl-Phenylalanyl-Isoleucine [extracellular] → H+ [cytoplasm] + Lysyl-Phenylalanyl-Isoleucine [cytoplasm] | several | - | - | -
Transport of IMP | IMP [extracellular] → IMP [cytoplasm] | several | - | - | -
Transport of PheThrLys, Extracellular | H+ [extracellular] + Phenylalanyl-Threonyl-Lysine [extracellular] → H+ [cytoplasm] + Phenylalanyl-Threonyl-Lysine [cytoplasm] | several | - | - | -
Transport of LystyrIle, Extracellular | H+ [extracellular] + Lysyl-Tyrosyl-Isoleucine [extracellular] → H+ [cytoplasm] + Lysyl-Tyrosyl-Isoleucine [cytoplasm] | several | - | - | -
Major Facilitator(MFS) TCDB:2.A.1.44.1 | L-Asparagine [extracellular] → L-Asparagine [cytoplasm] | several | - | - | -
Transport of ValLystyr, Extracellular | H+ [extracellular] + Valyl-Lysyl-Tyrosine [extracellular] → H+ [cytoplasm] + Valyl-Lysyl-Tyrosine [cytoplasm] | several | - | - | -
L-methionine transport via diffusion (extracellular to cytosol) | L-Methionine [extracellular] → L-Methionine [cytoplasm] | several | - | - | -
Major Facilitator(MFS) TCDB:2.A.1.44.1 | L-Serine [extracellular] → L-Serine [cytoplasm] | several | - | - | -
L-glutamine transport via diffusion | L-Glutamine [extracellular] → L-Glutamine [cytoplasm] | several | - | - | -
Citrate reversible transport via symport | Citrate [extracellular] + H+ [extracellular] ⇌ Citrate [cytoplasm] + H+ [cytoplasm] | several | - | - | -
Transport of ThrIleArg, Extracellular | H+ [extracellular] + Threonyl-Isoleucyl-Arginine [extracellular] → H+ [cytoplasm] + Threonyl-Isoleucyl-Arginine [cytoplasm] | several | - | - | -
Transport of TrpThrIle, Extracellular | H+ [extracellular] + Tryptophanyl-Threonyl-Isoleucine [extracellular] → H+ [cytoplasm] + Tryptophanyl-Threonyl-Isoleucine [cytoplasm] | several | - | - | -
Choline uniport | Choline [extracellular] ⇌ Choline [cytoplasm] | several | - | - | -
ABC bile acid transporter | ATP [cytoplasm] + H2O [cytoplasm] + Taurocholic acid [cytoplasm] → ADP [cytoplasm] + H+ [cytoplasm] + Phosphate [cytoplasm] + Taurocholic acid [extracellular] | several | - | - | -
Bile Acid Transport by ABCa8 | ATP [cytoplasm] + H2O [cytoplasm] + Taurocholic acid [extracellular] → ADP [cytoplasm] + H+ [cytoplasm] + Phosphate [cytoplasm] + Taurocholic acid [cytoplasm] | several | - | - | -
ATP-binding Cassette (ABC) TCDB:3.A.1.208.15 | ATP [cytoplasm] + Reduced glutathione [cytoplasm] + H2O [cytoplasm] → ADP [cytoplasm] + Reduced glutathione [extracellular] + H+ [cytoplasm] + Phosphate [cytoplasm] | several | - | - | -
Glutathione transport | Reduced glutathione [extracellular] → Reduced glutathione [cytoplasm] | several | - | - | -
Active transport | ATP [cytoplasm] + H2O [cytoplasm] + Sulfate [cytoplasm] → ADP [cytoplasm] + H+ [cytoplasm] + Phosphate [cytoplasm] + Sulfate [extracellular] | several | - | - | -
Sulfate transport via bicarbonate countertransport | 2 Bicarbonate [cytoplasm] + Sulfate [extracellular] → 2 Bicarbonate [extracellular] + Sulfate [cytoplasm] | several | - | - | -
Sulfate transport, extracellular | 2 H+ [cytoplasm] + Sulfate [cytoplasm] → 2 H+ [extracellular] + Sulfate [extracellular] | several | - | - | -

Genes: SS50377_13502-t26_1-p1, SS50377_10437-t26_1-p1, SS50377_11419-t26_1-p1, SS50377_19171-t26_1-p1, SS50377_12283-t26_1-p1, SS50377_15381-t26_1-p1, SS50377_14394-t26_1-p1, SS50377_16656-t26_1-p1